One subsystem of reduced_model_ZeLa_P2_Bio145 (LewisLabUCSD/iCHO3K), a genome-scale metabolic model of an organism or community that the file does not name: 1454 reactions and 129 genes (part 3 of 9).

- 5 h2o + 5 coenzyme a + 5 nicotinamide adenine dinucleotide + flavin adenine dinucleotide oxidized + stearidonyl coenzyme a → 5 acetyl-coa + 5 proton + 5 nicotinamide adenine dinucleotide - reduced + flavin adenine dinucleotide reduced + octanoyl-coa (n-c8:0coa) in the mitochondrion. Beta Oxidation of Fatty Acid, encoded by Acadm or Acads.
- 8 h2o + 8 coenzyme a + 8 nicotinamide adenine dinucleotide + 4 flavin adenine dinucleotide oxidized + stearidonyl coenzyme a → 9 acetyl-coa + 8 proton + 8 nicotinamide adenine dinucleotide - reduced + 4 flavin adenine dinucleotide reduced in the mitochondrion. Enoyl Coenzyme A Hydratase, encoded by Hsd17b10 or Acadvl or Acadl or Acadm or Echs1 or Hadhb or Acaa2 or Acad9.
- 9 h2o + 9 coenzyme a + 9 nicotinamide adenine dinucleotide + 4 flavin adenine dinucleotide oxidized + timnodonyl coenzyme a → 10 acetyl-coa + 9 proton + 9 nicotinamide adenine dinucleotide - reduced + 4 flavin adenine dinucleotide reduced in the mitochondrion. Enoyl Coenzyme A Hydratase, encoded by Hsd17b10 or Acadvl or Acadl or Acadm or Echs1 or Hadhb or Acaa2 or Acad9.
- h2o + cervonyl coenzyme a → coenzyme a + proton + cervonic acid, c22:6 n-3 in the mitochondrion. acyl-coenzyme A thioesterase (n-C22:6CoA), encoded by Acot7 or Acot11 or Acot13 or Acot12 or Them4.
- 10 h2o + 10 coenzyme a + 10 nicotinamide adenine dinucleotide + 4 flavin adenine dinucleotide oxidized + cervonyl coenzyme a → 11 acetyl-coa + 10 proton + 10 nicotinamide adenine dinucleotide - reduced + 4 flavin adenine dinucleotide reduced in the mitochondrion. Beta Oxidation of Long Chain Fatty Acid, encoded by Acads or Acadm.
- flavin adenine dinucleotide oxidized + cervonyl coenzyme a → flavin adenine dinucleotide reduced + 2,4,7,10,13,16,19-docosaheptenoyl coenzyme a in the mitochondrion. Fatty Acid Beta Oxidation (C22:6->C22:7), Mitochondrial, encoded by Acadvl.
- proton + nicotinamide adenine dinucleotide phosphate - reduced + 2,4,7,10,13,16,19-docosaheptenoyl coenzyme a → nicotinamide adenine dinucleotide phosphate + 3,7,10,13,16,19-docosahexenoyl coenzyme a in the mitochondrion. Fatty Acid Beta Oxidation (C22:7->C22:6), Mitochondrial, encoded by Decr1.
- 3,7,10,13,16,19-docosahexenoyl coenzyme a → (2E,7Z,10Z,13Z,16Z,19Z)-docosahexaenoyl-coenzyme A in the mitochondrion. Isomerization (C22:6), Mitochondrial, encoded by Eci1.
- h2o + coenzyme a + nicotinamide adenine dinucleotide + (2E,7Z,10Z,13Z,16Z,19Z)-docosahexaenoyl-coenzyme A → acetyl-coa + proton + nicotinamide adenine dinucleotide - reduced + (5Z,8Z,11Z,14Z,17Z)-icosapentaenoyl-CoA(4-) in the mitochondrion. Fatty Acid Beta Oxidation (C22:6->C20:5), Mitochondrial, encoded by Acadvl and Hadha and Hadhb.
- h2o + (5Z,8Z,11Z,14Z,17Z)-icosapentaenoyl-CoA(4-) → coenzyme a + proton + 5,8,11,14,17-eicosapentenoic acid in the mitochondrion. Hydrolysis of 5, 8, 11, 14, 17-Eicosapentenoylcoa to 5, 8, 11, 14, 17-Eicosapentenoic Acid, encoded by LOC100753522 or Acot7 or LOC100761464 or Acot13.
- h2o + coenzyme a + nicotinamide adenine dinucleotide + flavin adenine dinucleotide oxidized + (5Z,8Z,11Z,14Z,17Z)-icosapentaenoyl-CoA(4-) → acetyl-coa + proton + nicotinamide adenine dinucleotide - reduced + flavin adenine dinucleotide reduced + (3z,6z,9z,12z,15z)-octadecapentaenoyl-coa (c18:5 fatty acyl-coa, derived from c20:5) in the mitochondrion. Fatty Acid Beta Oxidation (C20:5->C18:5), Mitochondrial, encoded by Acadvl and Hadha and Hadhb.
- l-carnitine + clupanodonyl coa ⇌ coenzyme a + clupanodonyl carnitine in the cytosol. carnitine O-palmitoyltransferase, encoded by Cpt1c or Cpt1b or Cpt1a.
- clupanodonyl carnitine [cytosol] → clupanodonyl carnitine [mitochondrion]. transport into the mitochondria (carnitine), encoded by Slc25a20.
- coenzyme a + clupanodonyl carnitine → l-carnitine + clupanodonyl coa in the mitochondrion. carnitine transferase, encoded by Cpt2.
- flavin adenine dinucleotide oxidized + clupanodonyl coa → flavin adenine dinucleotide reduced + 2-trans-7,10,13,16,19-all-cis-docosahexaenoyl-coa in the mitochondrion. acyl-CoA dehydrogenase (n-3,C22:5), encoded by Acadvl.
- h2o + 2-trans-7,10,13,16,19-all-cis-docosahexaenoyl-coa ⇌ 3(s)-hydroxy-docosa-7,10,13,16,19-all-cis-pentaenoyl-coa in the mitochondrion. 3-hydroxyacyl-CoA dehydratase (n-3,C22:5), encoded by Hadha.
- nicotinamide adenine dinucleotide + 3(s)-hydroxy-docosa-7,10,13,16,19-all-cis-pentaenoyl-coa → proton + nicotinamide adenine dinucleotide - reduced + 3-oxo-docosa-7,10,13,16,19-all-cis-pentaenoyl-coa in the mitochondrion. 3-hydroxyacyl-CoA dehydrogenase (n-3,C22:5), encoded by Hadha.
- coenzyme a + 3-oxo-docosa-7,10,13,16,19-all-cis-pentaenoyl-coa → acetyl-coa + timnodonyl coenzyme a in the mitochondrion. acetyl-CoA C-acyltransferase (n-3,C22:5), encoded by Acaa2 or Hadhb.
- 10 h2o + 10 coenzyme a + 10 nicotinamide adenine dinucleotide + 5 flavin adenine dinucleotide oxidized + clupanodonyl coa → 11 acetyl-coa + 10 proton + 10 nicotinamide adenine dinucleotide - reduced + 5 flavin adenine dinucleotide reduced in the mitochondrion. Enoyl Coenzyme A Hydratase, encoded by Hsd17b10 or Acadvl or Acadl or Acadm or Echs1 or Hadhb or Acaa2 or Acad9.
- docosa-4,7,10,13,16-pentaenoyl coenzyme a + l-carnitine ⇌ coenzyme a + Docosa-4,7,10,13,16-pentaenoyl carnitine in the cytosol. carnitine O-palmitoyltransferase, encoded by Cpt1c or Cpt1b or Cpt1a.
- l-carnitine + dihomo-gamma-linolenyl coenzyme a ⇌ coenzyme a + O-dihomo-gamma-linolenyl-L-carnitine in the cytosol. carnitine O-palmitoyltransferase, encoded by Cpt1c or Cpt1b or Cpt1a.
- O-dihomo-gamma-linolenyl-L-carnitine [cytosol] → O-dihomo-gamma-linolenyl-L-carnitine [mitochondrion]. transport into the mitochondria (carnitine), encoded by Slc25a20.
- coenzyme a + O-dihomo-gamma-linolenyl-L-carnitine → l-carnitine + dihomo-gamma-linolenyl coenzyme a in the mitochondrion. carnitine fatty-acyl transferase (Dihomo-gamma-linolenyl carnitine), encoded by Cpt2.
- h2o + coenzyme a + nicotinamide adenine dinucleotide + flavin adenine dinucleotide oxidized + dihomo-gamma-linolenyl coenzyme a → acetyl-coa + proton + nicotinamide adenine dinucleotide - reduced + flavin adenine dinucleotide reduced + gamma-linolenoyl-coa in the mitochondrion. Beta oxidation of fatty acid, encoded by (Acadvl or Acadl) and Hadha and Hadhb.
- flavin adenine dinucleotide oxidized + dihomo-gamma-linolenyl coenzyme a → flavin adenine dinucleotide reduced + (2E,8Z,11Z,14Z)-icosatetraenoyl-CoA(4-) in the mitochondrion. acyl-CoA dehydrogenase (n-6,C20:3), encoded by Acadl or Acadvl or Acad9.
- l-carnitine + 4,8 dimethylnonanoyl-coa ⇌ coenzyme a + 4,8 dimethylnonanoyl carnitine in the cytosol. carnitine O-palmitoyltransferase, encoded by Cpt1c or Cpt1b or Cpt1a.
- 4,8 dimethylnonanoyl carnitine [cytosol] → 4,8 dimethylnonanoyl carnitine [mitochondrion]. 4,8 dimethylnonanoyl crn transport, encoded by Slc25a20.
- coenzyme a + 4,8 dimethylnonanoyl carnitine → l-carnitine + 4,8 dimethylnonanoyl-coa in the mitochondrion. carnitine fatty-acyl transferase (4,8 dimethylnonanoyl carnitine), encoded by Cpt2.
- 4,8 dimethylnonanoyl-coa ⇌ 4(s),8-dimethyl-nonanoyl-coa in the mitochondrion. alpha-Methylacyl-CoA racemase (dimethyl-nonanoyl-CoA), encoded by LOC100758278.
- flavin adenine dinucleotide oxidized + 4(s),8-dimethyl-nonanoyl-coa → flavin adenine dinucleotide reduced + 4(r),8-dimethyl-trans-2-nonenoyl coenzyme a in the mitochondrion. acyl-CoA dehydrogenase (dimethyl-nonanoyl-CoA), encoded by Acadl or Acadvl or Acad9.
- h2o + 4(r),8-dimethyl-trans-2-nonenoyl coenzyme a ⇌ 3(s)-hydroxy-4(r),8-dimethyl-nonanoyl-coa in the mitochondrion. 3-hydroxyacyl-CoA dehydratase (dimethyl-nonanoyl-CoA), encoded by Hadha.
- nicotinamide adenine dinucleotide + 3(s)-hydroxy-4(r),8-dimethyl-nonanoyl-coa → proton + nicotinamide adenine dinucleotide - reduced + 3-oxo-4(r),8-dimethyl-nonanoyl-coa in the mitochondrion. 3-hydroxyacyl-CoA dehydrogenase (dimethyl-nonanoyl-CoA), encoded by Hadha.
- coenzyme a + 3-oxo-4(r),8-dimethyl-nonanoyl-coa → acetyl-coa + 2,6 dimethylheptanoyl-coa in the mitochondrion. acetyl-CoA C-acyltransferase (dimethyl-nonanoyl-CoA), encoded by Acaa2 or Hadhb.
- 2,6 dimethylheptanoyl-coa ⇌ 2(s),6-dimethyl-heptanoyl-coa in the mitochondrion. alpha-Methylacyl-CoA racemase (dimethyl-heptanoyl-CoA), encoded by LOC100758278.
- flavin adenine dinucleotide oxidized + 2(s),6-dimethyl-heptanoyl-coa → flavin adenine dinucleotide reduced + 2,6-dimethyl-trans-2-heptenoyl coenzyme a in the mitochondrion. acyl-CoA dehydrogenase (dimethyl-heptanoyl-CoA), encoded by Acadl or Acadvl or Acad9.
- h2o + 2,6-dimethyl-trans-2-heptenoyl coenzyme a ⇌ 3(s)-hydroxy-2(s),6-dimethyl-heptanoyl-coa in the mitochondrion. 3-hydroxyacyl-CoA dehydratase (dimethyl-heptanoyl-CoA), encoded by Hadha.
- nicotinamide adenine dinucleotide + 3(s)-hydroxy-2(s),6-dimethyl-heptanoyl-coa → proton + nicotinamide adenine dinucleotide - reduced + 3-oxo-(2s)-methylisocapryloyl-coa in the mitochondrion. 3-hydroxyacyl-CoA dehydrogenase (dimethyl-heptanoyl-CoA), encoded by Hadha.
- coenzyme a + 3-oxo-(2s)-methylisocapryloyl-coa → propanoyl-coa + 4-methyl-pentanoyl-coa in the mitochondrion. acetyl-CoA C-acyltransferase (dimethyl-heptanoyl-CoA), encoded by Scp2 or Scp2d1.
- flavin adenine dinucleotide oxidized + 4-methyl-pentanoyl-coa → flavin adenine dinucleotide reduced + 4-methyl-trans-2-pentenoyl coenzyme a in the mitochondrion. acyl-CoA dehydrogenase (methyl-pentanoyl-CoA), encoded by Acadl or Acadvl or Acad9.
- h2o + 4-methyl-trans-2-pentenoyl coenzyme a ⇌ 3(s)-hydroxy-4-methyl-pentanoyl-coa in the mitochondrion. 3-hydroxyacyl-CoA dehydratase (methyl-pentanoyl-CoA), encoded by Hadha.
- nicotinamide adenine dinucleotide + 3(s)-hydroxy-4-methyl-pentanoyl-coa → proton + nicotinamide adenine dinucleotide - reduced + 3-oxo-4-methyl-pentanoyl-coa in the mitochondrion. 3-hydroxyacyl-CoA dehydrogenase (methyl-pentanoyl-CoA), encoded by Hadha.
- coenzyme a + 3-oxo-4-methyl-pentanoyl-coa → acetyl-coa + isobutyryl-coa in the mitochondrion. acetyl-CoA C-acyltransferase (methyl-pentanoyl-CoA), encoded by Acaa2 or Hadhb.
- flavin adenine dinucleotide oxidized + 4-methyl-pentanoyl coenzyme a ⇌ flavin adenine dinucleotide reduced + 4-methyl-trans-2-pentenoyl coenzyme a in the mitochondrion. RE3186M, encoded by Acadm or Acadl or Acadsb or Acad11.
- h2o + 4-methyl-trans-2-pentenoyl coenzyme a ⇌ 3(s)-hydroxy-4-methyl-pentanoyl coenzyme a in the mitochondrion. Enoyl Coenzyme A Hydratase, encoded by Echs1 or Hadha or Ehhadh.
- nicotinamide adenine dinucleotide + 3(s)-hydroxy-4-methyl-pentanoyl coenzyme a ⇌ proton + nicotinamide adenine dinucleotide - reduced + 3-oxo-4-methyl-pentanoyl coenzyme a in the mitochondrion. 3-Hydroxyacyl Coenzyme A Dehydrogenase, encoded by Hadha or Ehhadh or Hadh or Hsd17b10 or Hadhb.
- coenzyme a + 3-oxo-(2s)-methylisocapryloyl coenzyme a ⇌ propanoyl-coa + 4-methyl-pentanoyl coenzyme a in the mitochondrion. Acetyl Coenzyme A C-Acyltransferase, encoded by Scp2.
- flavin adenine dinucleotide oxidized + 2(s),6-dimethyl-heptanoyl coenzyme a ⇌ flavin adenine dinucleotide reduced + 2,6-dimethyl-trans-2-heptenoyl coenzyme a in the mitochondrion. RE3185M, encoded by Acadm or Acadl or Acadsb or Acad11.
- h2o + 2,6-dimethyl-trans-2-heptenoyl coenzyme a ⇌ 3(s)-hydroxy-2(s),6-dimethyl-heptanoyl coenzyme a in the mitochondrion. Enoyl Coenzyme A Hydratase, encoded by Echs1 or Hadha or Ehhadh.
- nicotinamide adenine dinucleotide + 3(s)-hydroxy-2(s),6-dimethyl-heptanoyl coenzyme a ⇌ proton + nicotinamide adenine dinucleotide - reduced + 3-oxo-(2s)-methylisocapryloyl coenzyme a in the mitochondrion. 3-Hydroxyacyl Coenzyme A Dehydrogenase, encoded by Hadha or Ehhadh or Hadh or Hsd17b10 or Hadhb.
- nicotinamide adenine dinucleotide + 3(s)-hydroxy-4(r),8-dimethyl-nonanoyl coenzyme a ⇌ proton + nicotinamide adenine dinucleotide - reduced + 3-oxo-4(r),8-dimethyl-nonanoyl-coa in the mitochondrion. 3-Hydroxyacyl Coenzyme A Dehydrogenase, encoded by Hadha or Ehhadh or Hadh or Hsd17b10 or Hadhb.
- flavin adenine dinucleotide oxidized + 4,8 dimethylnonanoyl-coa ⇌ flavin adenine dinucleotide reduced + 4(r),8-dimethyl-trans-2-nonenoyl coenzyme a in the mitochondrion. Medium-Chain Acyl Coenzyme A Dehydrogenase, encoded by Acadm or Acadl or Acadsb or Acad11.
- h2o + 4(r),8-dimethyl-trans-2-nonenoyl coenzyme a ⇌ 3(s)-hydroxy-4(r),8-dimethyl-nonanoyl coenzyme a in the mitochondrion. Enoyl Coenzyme A Hydratase, encoded by Echs1 or Hadha or Ehhadh.
- h2o + coenzyme a + nicotinamide adenine dinucleotide + flavin adenine dinucleotide oxidized + 4,8 dimethylnonanoyl-coa → acetyl-coa + proton + nicotinamide adenine dinucleotide - reduced + flavin adenine dinucleotide reduced + 2,6 dimethylheptanoyl-coa in the mitochondrion. Beta oxidation of long chain fatty acid, encoded by Acadm or Acadl or (Acadvl and Hadha and Hadhb and Decr1 and Eci1) or LOC100773350 or Eci2.
- l-carnitine + eicosatetranoyl coenzyme a ⇌ coenzyme a + eicosatetranoyl carnitine in the cytosol. carnitine O-palmitoyltransferase, encoded by Cpt1c or Cpt1b or Cpt1a.
- eicosatetranoyl carnitine [cytosol] → eicosatetranoyl carnitine [mitochondrion]. transport into the mitochondria (carnitine), encoded by Slc25a20.
- coenzyme a + eicosatetranoyl carnitine → l-carnitine + eicosatetranoyl coenzyme a in the mitochondrion. carnitine fatty-acyl transferase (eicosatetranoyl carnitine), encoded by Cpt2.
- flavin adenine dinucleotide oxidized + eicosatetranoyl coenzyme a → flavin adenine dinucleotide reduced + eicosa-2e,8z,11z,14z,17z-pentaenoyl-coa in the mitochondrion. acyl-CoA dehydrogenase (n-3,C20:4), encoded by Acadvl.
- h2o + eicosa-2e,8z,11z,14z,17z-pentaenoyl-coa ⇌ 3(s)-hydroxy-all-cis-8,11,14,17-eicosatetraenoyl-coa in the mitochondrion. 3-hydroxyacyl-CoA dehydratase (n-3,C20:4), encoded by Hadha.
- nicotinamide adenine dinucleotide + 3(s)-hydroxy-all-cis-8,11,14,17-eicosatetraenoyl-coa → proton + nicotinamide adenine dinucleotide - reduced + 3-oxo-eicosa-8,11,14,17-all-cis-tetraenoyl-coa in the mitochondrion. 3-hydroxyacyl-CoA dehydrogenase (n-3,C20:4), encoded by Hadha.
- coenzyme a + 3-oxo-eicosa-8,11,14,17-all-cis-tetraenoyl-coa → acetyl-coa + stearidonyl coenzyme a in the mitochondrion. acetyl-CoA C-acyltransferase (n-3,C20:4), encoded by Acaa2 or Hadhb.
- h2o + coenzyme a + nicotinamide adenine dinucleotide + flavin adenine dinucleotide oxidized + eicosatetranoyl coenzyme a → acetyl-coa + proton + nicotinamide adenine dinucleotide - reduced + flavin adenine dinucleotide reduced + stearidonyl coenzyme a in the mitochondrion. Beta Oxidation Fatty Acid, encoded by (Acadvl or Acadl) and Hadha and Hadhb.
- 9 h2o + 9 coenzyme a + 9 nicotinamide adenine dinucleotide + 5 flavin adenine dinucleotide oxidized + eicosatetranoyl coenzyme a → 10 acetyl-coa + 9 proton + 9 nicotinamide adenine dinucleotide - reduced + 5 flavin adenine dinucleotide reduced in the mitochondrion. Enoyl Coenzyme A Hydratase, encoded by Hsd17b10 or Acadvl or Acadl or Acadm or Echs1 or Hadhb or Acaa2 or Acad9.
- l-carnitine + succinyl coenzyme a ⇌ coenzyme a + succinyl carnitine in the cytosol. Succ->C4Dcc, encoded by Cpt1a or Cpt1b or Cpt1c.
- l-carnitine + hexacosanoyl coa n c260coa c47h82n7o17p3s ⇌ coenzyme a + hexacosanoyl carnitine in the cytosol. carnitine O-palmitoyltransferase, encoded by Cpt1c or Cpt1b or Cpt1a.
- hexacosanoyl carnitine [cytosol] → hexacosanoyl carnitine [mitochondrion]. transport into the mitochondria (carnitine), encoded by Slc25a20.
- coenzyme a + hexacosanoyl carnitine → l-carnitine + hexacosanoyl-coa (n-c26:0coa) in the mitochondrion. carnitine transferase, encoded by Cpt2.
- coenzyme a + tridecanoylcarnitine ⇌ l-carnitine + tridecanoyl coenzyme a in the cytosol. Carnitine O-Palmitoyltransferase, encoded by Cpt1a or Cpt1c or Cpt1b.
- 2 proton + l-carnitine + 9e-tetradecenoyl coenzyme a ⇌ coenzyme a + tetradecanoylcarnitine in the cytosol. Carnitine O-Palmitoyltransferase, encoded by Cpt1a or Cpt1c or Cpt1b.
- l-carnitine + tetradecanoyl-coa (n-c14:0coa) ⇌ coenzyme a + tetradecanoylcarnitine in the cytosol. Production of Myristoylcarnitine, encoded by Cpt1b or Cpt1a or Cpt1c or Cpt2.
- tetradecanoylcarnitine [cytosol] → tetradecanoylcarnitine [mitochondrion]. transport into the mitochondria (carnitine), encoded by Slc25a20.
- l-carnitine + cis-7-tetradecenoyl-CoA ⇌ coenzyme a + tetradecenoylcarnitine(7) in the cytosol. Carnitine O-Palmitoyltransferase, encoded by Cpt1a or Cpt1c or Cpt1b.
- l-carnitine + (5Z)-tetradecenoyl-CoA(4-) ⇌ coenzyme a + tetradecenoylcarnitine(9) in the cytosol. Carnitine O-Palmitoyltransferase, encoded by Cpt1a or Cpt1c or Cpt1b.
- l-carnitine + (7Z)-octadecenoyl-CoA ⇌ coenzyme a + octadecenoylcarnitine(11) in the cytosol. Carnitine O-Palmitoyltransferase, encoded by Cpt1a or Cpt1c or Cpt1b.
- coenzyme a + nonadecanoylcarnitine ⇌ l-carnitine + nonadecanoyl coenzyme a in the cytosol. Carnitine O-Palmitoyltransferase, encoded by Cpt1a or Cpt1c or Cpt1b.
- atp c10h12n5o13p3 + coenzyme a + nonadecanoic acid ⇌ amp c10h12n5o7p + diphosphate + nonadecanoyl coenzyme a in the cytosol. Long-Chain-Fatty-Acid Coenzyme A Ligase, encoded by Acsl4 or Acsbg1 or Acsl3 or Acsbg2 or Slc27a2 or Acsl1 or Acsl6 or Acsl5.
- h2o + nonadecanoyl coenzyme a → proton + coenzyme a + nonadecanoic acid in the cytosol. Palmitoyl Coenzyme A Hydrolase, encoded by LOC100753222 or LOC100753824 or Acot7 or Baat or LOC100756541 or Them5 or Them4 or LOC100772859 or LOC100773433 or LOC118238884.
- proton + malonyl coa c24h33n7o19p3s + nonadecanoyl coenzyme a → co2 + coenzyme a + 3-oxoheneicosanoyl coenzyme a in the cytosol. Very-Long-Chain 3-Oxoacyl Coenzyme A Synthase, encoded by Elovl5 or Elovl1 or Elovl4 or Elovl3 or Elovl7 or LOC100763438 or Elovl2.
- proton + nicotinamide adenine dinucleotide phosphate - reduced + 3-oxoheneicosanoyl coenzyme a → nicotinamide adenine dinucleotide phosphate + 3-hydroxyheneicosanoyl coenzyme a in the cytosol. Very-Long-Chain 3-Oxoacyl Coenzyme A Reductase, encoded by Hsd17b12.
- 3-hydroxyheneicosanoyl coenzyme a → h2o + (2e)-heneicosenoyl coenzyme a in the cytosol. Very-Long-Chain (3R)-3-Hydroxyacyl Coenzyme A Dehydratase, encoded by Hacd3 or Higd2a or Hacd1 or Hacd4 or Hacd2.
- proton + nicotinamide adenine dinucleotide phosphate - reduced + (2e)-heneicosenoyl coenzyme a → nicotinamide adenine dinucleotide phosphate + heneicosanoyl coenzyme a in the cytosol. Very-Long-Chain Enoyl Coenzyme A Reductase, encoded by Tecr or Tecrl.
- atp c10h12n5o13p3 + coenzyme a + heneicosanoic acid ⇌ amp c10h12n5o7p + diphosphate + heneicosanoyl coenzyme a in the cytosol. Long-Chain-Fatty-Acid Coenzyme A Ligase, encoded by Acsl4 or Acsbg1 or Acsl3 or Acsbg2 or Slc27a2 or Acsl1 or Acsl6 or Acsl5.
- h2o + heneicosanoyl coenzyme a → proton + coenzyme a + heneicosanoic acid in the cytosol. Palmitoyl Coenzyme A Hydrolase, encoded by LOC100753222 or LOC100753824 or Acot7 or Baat or LOC100756541 or Them5 or Them4 or LOC100772859 or LOC100773433 or LOC118238884.
- coenzyme a + heneicosanoylcarnitine ⇌ l-carnitine + heneicosanoyl coenzyme a in the cytosol. Carnitine O-Palmitoyltransferase, encoded by Cpt1a or Cpt1c or Cpt1b.
- l-carnitine + 9z-eicosenoyl coenzyme a ⇌ coenzyme a + eicosenoylcarnitine(11) in the cytosol. Carnitine O-Palmitoyltransferase, encoded by Cpt1a or Cpt1c or Cpt1b.
- coenzyme a + docosanoylcarnitine ⇌ l-carnitine + docosanoyl coenzyme a in the cytosol. Carnitine O-Palmitoyltransferase, encoded by Cpt1a or Cpt1c or Cpt1b.
- l-carnitine + 11z-docosenoyl coenzyme a ⇌ coenzyme a + docosenoylcarnitine(11) in the cytosol. Carnitine O-Palmitoyltransferase, encoded by Cpt1a or Cpt1c or Cpt1b.
- coenzyme a + octadecatrienoylcarnitine ⇌ l-carnitine + (9Z,12Z,15Z-Octadecatrienoyl) coenzyme A in the cytosol. Carnitine O-Palmitoyltransferase, encoded by Cpt1a or Cpt1c or Cpt1b.
- l-carnitine + 11z,14z,17z-eicosatrienoyl coenzyme a ⇌ coenzyme a + 11z,14z,17z-eicosatrienoylcarnitine in the cytosol. Carnitine O-Palmitoyltransferase, encoded by Cpt1a or Cpt1c or Cpt1b.
- l-carnitine + 13z,16z,19z-docosatrienoyl coenzyme a ⇌ coenzyme a + 13z,16z,19z-docosatrienoylcarnitine in the cytosol. Carnitine O-Palmitoyltransferase, encoded by Cpt1a or Cpt1c or Cpt1b.
- l-carnitine + all-cis-10,13,16,19-docosatetraenoyl-coa ⇌ coenzyme a + 10z,13z,16z,19z-docosatetraenoylcarnitine in the cytosol. Carnitine O-Palmitoyltransferase, encoded by Cpt1a or Cpt1c or Cpt1b.
- l-carnitine + cis,cis-11,14-eicosadienoyl-coa ⇌ coenzyme a + 11z,14z-eicosadienoylcarnitine in the cytosol. Carnitine O-Palmitoyltransferase, encoded by Cpt1a or Cpt1c or Cpt1b.
- l-carnitine + 13z,16z-docosadienoyl coenzyme a ⇌ proton + coenzyme a + 13z,16z-docosadienoylcarnitine in the cytosol. Carnitine O-Palmitoyltransferase, encoded by Cpt1a or Cpt1c or Cpt1b.
- l-carnitine + cis,cis,cis-10,13,16-docosatrienoyl-coa ⇌ coenzyme a + 10z,13z,16z-docosatrienoylcarnitine in the cytosol. Carnitine O-Palmitoyltransferase, encoded by Cpt1a or Cpt1c or Cpt1b.
- l-carnitine + all-cis-12,15,18,21-tetracosatetraenoyl-coa ⇌ coenzyme a + 12z,15z,18z,21z-tetracosatetraenoylcarnitine in the cytosol. Carnitine O-Palmitoyltransferase, encoded by Cpt1a or Cpt1c or Cpt1b.
- l-carnitine + heptadecanoyl coa ⇌ coenzyme a + heptadecanoyl carnitine in the cytosol. carnitine fatty-acyl transferase, encoded by Cpt1c or Cpt1b or Cpt1a.
- heptadecanoyl carnitine [cytosol] → heptadecanoyl carnitine [mitochondrion]. heptadecanoate transport into the mitochondria, encoded by Slc25a20.
- coenzyme a + heptadecanoyl carnitine → l-carnitine + heptadecanoyl coa in the mitochondrion. heptadecanoate transport into the mitochondria, encoded by Cpt2.
- flavin adenine dinucleotide oxidized + heptadecanoyl coa → flavin adenine dinucleotide reduced + (2e)-heptadecenoyl-coa in the mitochondrion. acyl-CoA dehydrogenase (n-C17:0), encoded by Acadm or Acadl or Acadvl or Acad9.
- h2o + (2e)-heptadecenoyl-coa → 3-hydroxyheptadecanoyl-coa in the mitochondrion. 3-hydroxyacyl-CoA dehydratase (n-C17:0), encoded by Hadha or Echs1.
- nicotinamide adenine dinucleotide + 3-hydroxyheptadecanoyl-coa → proton + nicotinamide adenine dinucleotide - reduced + 3-oxoheptadecanoyl-coa in the mitochondrion. 3-hydroxyacyl-CoA dehydrogenase (n-C17:0), encoded by Hsd17b10 or Hadha or Hadh.
- coenzyme a + 3-oxoheptadecanoyl-coa → acetyl-coa + pentadecanoyl coenzyme a in the mitochondrion. acetyl-CoA C-acyltransferase (n-C17:0), encoded by Acaa2 or Hadhb.
- flavin adenine dinucleotide oxidized + pentadecanoyl coenzyme a → flavin adenine dinucleotide reduced + (2e)-pentadecenoyl coenzyme a in the mitochondrion. acyl-CoA dehydrogenase (n-C15:0), encoded by Acadm or Acadl or Acadvl or Acad9.
- h2o + (2e)-pentadecenoyl coenzyme a → 3-hydroxypentadecanoyl coenzyme a in the mitochondrion. 3-hydroxyacyl-CoA dehydratase (n-C15:0), encoded by Hadha.
- nicotinamide adenine dinucleotide + 3-hydroxypentadecanoyl coenzyme a → proton + nicotinamide adenine dinucleotide - reduced + 3-oxoisopentadecanoyl-CoA(4-) in the mitochondrion. 3-hydroxyacyl-CoA dehydrogenase (n-C15:0), encoded by Hadha or Hadh.
- coenzyme a + 3-oxoisopentadecanoyl-CoA(4-) → acetyl-coa + tridecanoyl coenzyme a in the mitochondrion. acetyl-CoA C-acyltransferase (n-C15:0), encoded by Hadha or Hadhb or Acaa2.
- flavin adenine dinucleotide oxidized + tridecanoyl coenzyme a → flavin adenine dinucleotide reduced + (2e)-tridecenoyl-coa in the mitochondrion. acyl-CoA dehydrogenase (n-C13:0), encoded by Acadm or Acadl or Acadvl or Acad9.
- h2o + (2e)-tridecenoyl-coa → 3-hydroxytridecanoyl-coa in the mitochondrion. 3-hydroxyacyl-CoA dehydratase (n-C13:0), encoded by Hadha or Echs1.
- nicotinamide adenine dinucleotide + 3-hydroxytridecanoyl-coa → proton + nicotinamide adenine dinucleotide - reduced + 3-oxotridecanoyl-coa in the mitochondrion. 3-hydroxyacyl-CoA dehydrogenase (n-C13:0), encoded by Hsd17b10 or Hadha or Hadh.
- coenzyme a + 3-oxotridecanoyl-coa → acetyl-coa + undecanoyl coenzyme a in the mitochondrion. acetyl-CoA C-acyltransferase (n-C13:0), encoded by Hadha or Hadhb or Acaa2.
- flavin adenine dinucleotide oxidized + undecanoyl coenzyme a → flavin adenine dinucleotide reduced + (2e)-undecenoyl-coa in the mitochondrion. acyl-CoA dehydrogenase (n-C11:0), encoded by Acadm or Acadl or Acadvl or Acad9.
- h2o + (2e)-undecenoyl-coa → 3-hydroxyundecanoyl-coa in the mitochondrion. 3-hydroxyacyl-CoA dehydratase (n-C11:0), encoded by Hadha or Echs1.
- nicotinamide adenine dinucleotide + 3-hydroxyundecanoyl-coa → proton + nicotinamide adenine dinucleotide - reduced + 3-oxoundecanoyl-coa in the mitochondrion. 3-hydroxyacyl-CoA dehydrogenase (n-C11:0), encoded by Hsd17b10 or Hadha or Hadh.
- coenzyme a + 3-oxoundecanoyl-coa → acetyl-coa + nonanoyl coenzyme a in the mitochondrion. acetyl-CoA C-acyltransferase (n-C11:0), encoded by Acaa2 or Hadhb.
- flavin adenine dinucleotide oxidized + nonanoyl coenzyme a → flavin adenine dinucleotide reduced + (2e)-nonenoyl-coa in the mitochondrion. acyl-CoA dehydrogenase (n-C9:0), encoded by Acadm or Acadl or Acadvl or Acad9.
- h2o + (2e)-nonenoyl-coa → (3R)-hydroxynonanoyl-CoA in the mitochondrion. 3-hydroxyacyl-CoA dehydratase (n-C9:0), encoded by Hadha.
- nicotinamide adenine dinucleotide + (3R)-hydroxynonanoyl-CoA → proton + nicotinamide adenine dinucleotide - reduced + 3-oxononanoyl-coa in the mitochondrion. 3-hydroxyacyl-CoA dehydrogenase (n-C9:0), encoded by Hadha or Hadh.
- coenzyme a + 3-oxononanoyl-coa → acetyl-coa + heptanoyl coenzyme a in the mitochondrion. acetyl-CoA C-acyltransferase (n-C9:0), encoded by Acaa2 or Hadhb.
- flavin adenine dinucleotide oxidized + heptanoyl coenzyme a → flavin adenine dinucleotide reduced + (2e)-heptenoyl-coa in the mitochondrion. acyl-CoA dehydrogenase (n-C7:0), encoded by Acadm or Acadl or Acadvl or Acad9.
- h2o + (2e)-heptenoyl-coa → 3-hydroxyheptanoyl-coa in the mitochondrion. 3-hydroxyacyl-CoA dehydratase (n-C7:0), encoded by Hadha.
- nicotinamide adenine dinucleotide + 3-hydroxyheptanoyl-coa → proton + nicotinamide adenine dinucleotide - reduced + 3-oxoheptanoyl-coa in the mitochondrion. 3-hydroxyacyl-CoA dehydrogenase (n-C7:0), encoded by Hadha or Hadh.
- coenzyme a + 3-oxoheptanoyl-coa → acetyl-coa + pentanoyl coenzyme a in the mitochondrion. acetyl-CoA C-acyltransferase (n-C7:0), encoded by Acaa2 or Hadhb.
- flavin adenine dinucleotide oxidized + pentanoyl coenzyme a → flavin adenine dinucleotide reduced + (2e)-pentenoyl-coa in the mitochondrion. acyl-CoA dehydrogenase (n-C5:0), encoded by Acadm or Acadl or Acadvl or Acad9.
- h2o + (2e)-pentenoyl-coa → (S)-3-hydroxypentanoyl-CoA in the mitochondrion. 3-hydroxyacyl-CoA dehydratase (n-C5:0), encoded by Hadha.
- nicotinamide adenine dinucleotide + (S)-3-hydroxypentanoyl-CoA → proton + nicotinamide adenine dinucleotide - reduced + 3-oxopentanoyl-coa in the mitochondrion. 3-hydroxyacyl-CoA dehydrogenase (n-C5:0), encoded by Hadha or Hadh.
- coenzyme a + 3-oxopentanoyl-coa → acetyl-coa + propanoyl-coa in the mitochondrion. acetyl-CoA C-acyltransferase (n-C5:0), encoded by Acaa2 or Hadhb.
- h2o + coenzyme a + nicotinamide adenine dinucleotide + flavin adenine dinucleotide oxidized + heptadecanoyl coa → acetyl-coa + proton + nicotinamide adenine dinucleotide - reduced + flavin adenine dinucleotide reduced + pentadecanoyl coenzyme a in the mitochondrion. Beta oxidation of long chain fatty acid (odd chain), encoded by (Acadl or Acadvl or Acad9) and Hadha and Hadhb.
- flavin adenine dinucleotide oxidized + heptadecanoyl coa → flavin adenine dinucleotide reduced + trans-2-heptadecenoyl-CoA(4-) in the mitochondrion. Dehydrogenation of Heptadecanoyl Coa, encoded by Acadl.
- h2o + trans-2-heptadecenoyl-CoA(4-) → coenzyme a + proton + trans-delta-2-heptadecanoic acid in the mitochondrion. Hydrolysis of Heptadecenoyl Coa, encoded by LOC100753522 or Acot7 or LOC100761464 or Acot13.
- l-carnitine + Lignoceroyl coenzyme A ⇌ coenzyme a + Tetracosanoyl-carnitine in the cytosol. carnitine O-palmitoyltransferase, encoded by Cpt1c or Cpt1b or Cpt1a.
- Tetracosanoyl-carnitine [cytosol] → Tetracosanoyl-carnitine [mitochondrion]. transport into the mitochondria (carnitine), encoded by Slc25a20.
- coenzyme a + Tetracosanoyl-carnitine → l-carnitine + Lignoceroyl coenzyme A in the mitochondrion. transport into the mitochondria (carnitine), encoded by Cpt2.
- h2o + Lignoceroyl coenzyme A ⇌ coenzyme a + proton + lignocerate; tetracosanoic acid in the mitochondrion. RE0579, encoded by LOC100772859 or Acot7.
- l-carnitine + linoleic coenzyme a ⇌ coenzyme a + linoleyl carnitine in the cytosol. Palmitoyl-CoA:L-carnitine O-palmitoyltransferase Fatty acid metabolism EC:2.3.1.21, encoded by Cpt1c or Cpt1b or Cpt1a.
- linoleyl carnitine [cytosol] → linoleyl carnitine [mitochondrion]. transport into the mitochondria (carnitine), encoded by Slc25a20.
- coenzyme a + linoleyl carnitine → l-carnitine + linoleic coenzyme a in the mitochondrion. carnitine transferase, encoded by Cpt2.
- h2o + linoleic coenzyme a → coenzyme a + proton + Linoleic Acid in the mitochondrion. mitochondrial acyl-CoA thioesterase (C18:13), encoded by Acot7 or Acot11 or Acot13 or Them4 or Them5.
- coenzyme a + atp c10h12n5o13p3 + Linoleic Acid ⇌ amp c10h12n5o7p + diphosphate + linoleic coenzyme a in the mitochondrion. Long-Chain-Fatty-Acid- Coenzyme A Ligase, encoded by Acsl4 or Acsl3 or Acsl1 or Acsl5 or Acsl6.
- h2o + coenzyme a + nicotinamide adenine dinucleotide + flavin adenine dinucleotide oxidized + linoleic coenzyme a → acetyl-coa + proton + nicotinamide adenine dinucleotide - reduced + flavin adenine dinucleotide reduced + cis,cis-palmito-7,10-dienoyl coenzyme a in the mitochondrion. Beta oxidation of fatty acid, encoded by (Acadl or Acadvl) and Hadha and Hadhb.
- h2o + coenzyme a + nicotinamide adenine dinucleotide + flavin adenine dinucleotide oxidized + linoleic coenzyme a → acetyl-coa + proton + nicotinamide adenine dinucleotide - reduced + flavin adenine dinucleotide reduced + 7,10-hexadecadienoyl coenzyme a in the mitochondrion. Fatty Acid Beta Oxidation (C18:2->C16:2), Mitochondrial, encoded by (Acadl or Acadvl) and Hadha and Hadhb.
- h2o + coenzyme a + nicotinamide adenine dinucleotide + flavin adenine dinucleotide oxidized + 7,10-hexadecadienoyl coenzyme a → acetyl-coa + proton + nicotinamide adenine dinucleotide - reduced + flavin adenine dinucleotide reduced + cis,cis-myristo-5,8-dienoyl coenzyme a in the mitochondrion. Fatty Acid Beta Oxidation (C16:2->C14:2), Mitochondrial, encoded by Acadvl and Hadha and Hadhb.
- flavin adenine dinucleotide oxidized + linoleic coenzyme a → flavin adenine dinucleotide reduced + trans,cis,cis-2,9,12-octadecatrienoyl coenzyme a in the mitochondrion. acyl-CoA dehydrogenase (n-6,C18:2), encoded by Acadl or Acadvl or Acad9.
- l-carnitine + (9Z,12Z,15Z-Octadecatrienoyl) coenzyme A ⇌ coenzyme a + alpha-linolenyl carnitine in the cytosol. carnitine O-palmitoyltransferase, encoded by Cpt1c or Cpt1b or Cpt1a.
- alpha-linolenyl carnitine [cytosol] → alpha-linolenyl carnitine [mitochondrion]. transport into the mitochondria (carnitine), encoded by Slc25a20.
- coenzyme a + alpha-linolenyl carnitine → l-carnitine + (9Z,12Z,15Z-Octadecatrienoyl) coenzyme A in the mitochondrion. carnitine transferase, encoded by Cpt2.
- h2o + (9Z,12Z,15Z-Octadecatrienoyl) coenzyme A ⇌ (S)-3-hyroxy-(9Z,12Z,15Z)-octadecatrienoyl-CoA in the mitochondrion. 3-hydroxyacyl-CoA dehydratase (n-3,C18:3), encoded by Hadha.
- nicotinamide adenine dinucleotide + (S)-3-hyroxy-(9Z,12Z,15Z)-octadecatrienoyl-CoA → proton + nicotinamide adenine dinucleotide - reduced + 3-oxo-(9Z,12Z,15Z)-octadecatrienoyl-CoA in the mitochondrion. 3-hydroxyacyl-CoA dehydrogenase (n-3,C18:3), encoded by Hadha.
- coenzyme a + 3-oxo-(9Z,12Z,15Z)-octadecatrienoyl-CoA → acetyl-coa + (7Z,10Z,13Z)-hexadecatrienoyl-CoA in the mitochondrion. acetyl-CoA C-acyltransferase (n-3,C18:3), encoded by Acaa2 or Hadhb.
- flavin adenine dinucleotide oxidized + (7Z,10Z,13Z)-hexadecatrienoyl-CoA → flavin adenine dinucleotide reduced + 2,7,10,13-hexadecatetraenoyl coenzyme a in the mitochondrion. acyl-CoA dehydrogenase (n-3,C16:3), encoded by Acadl or Acadvl or Acad9.
- h2o + 2,7,10,13-hexadecatetraenoyl coenzyme a ⇌ (S)-3-hydroxy-(7Z,10Z,13Z)-hexadecatrienoyl-CoA in the mitochondrion. 3-hydroxyacyl-CoA dehydratase (n-3,C16:3), encoded by Hadha.
- nicotinamide adenine dinucleotide + (S)-3-hydroxy-(7Z,10Z,13Z)-hexadecatrienoyl-CoA → proton + nicotinamide adenine dinucleotide - reduced + 3-oxo-(7Z,10Z,13Z)-hexadecatrienoyl-CoA in the mitochondrion. 3-hydroxyacyl-CoA dehydrogenase (n-3,C16:3), encoded by Hadha.
- coenzyme a + 3-oxo-(7Z,10Z,13Z)-hexadecatrienoyl-CoA → acetyl-coa + cis,cis,cis-5,8,11-tetradecatrienoyl-coa in the mitochondrion. acetyl-CoA C-acyltransferase (n-3,C16:3), encoded by Acaa2 or Hadhb.
- h2o + (7Z,10Z,13Z)-hexadecatrienoyl-CoA → coenzyme a + proton + (z,z,z)-7,10,13-hexadecatrienoic acid in the mitochondrion. Hydrolysis of 7, 10, 13-Hexadecatrienoylcoa to 7, 10, 13-Hexadecatrienoic Acid, encoded by Acot7 or LOC100761464 or Acot13.
- 8 h2o + 8 coenzyme a + 8 nicotinamide adenine dinucleotide + 5 flavin adenine dinucleotide oxidized + (9Z,12Z,15Z-Octadecatrienoyl) coenzyme A → 9 acetyl-coa + 8 proton + 8 nicotinamide adenine dinucleotide - reduced + 5 flavin adenine dinucleotide reduced in the mitochondrion. Enoyl Coenzyme A Hydratase, encoded by Hsd17b10 or Acadvl or Acadl or Acadm or Echs1 or Hadhb or Acaa2 or Acad9.
- l-carnitine + gamma-linolenoyl-coa ⇌ coenzyme a + gamma-linolenyl carnitine in the cytosol. carnitine O-palmitoyltransferase, encoded by Cpt1c or Cpt1b or Cpt1a.
- gamma-linolenyl carnitine [cytosol] → gamma-linolenyl carnitine [mitochondrion]. transport into the mitochondria (carnitine), encoded by Slc25a20.
- coenzyme a + gamma-linolenyl carnitine → l-carnitine + gamma-linolenoyl-coa in the mitochondrion. carnitine transferase, encoded by Cpt2.
- l-carnitine + cis-vaccenoyl CoA ⇌ coenzyme a + 11-octadecenoyl carnitine in the cytosol. transport of 11-octadecenoyl carnitine into the mitochondrial matrix, encoded by Cpt1a or Cpt1b or Cpt1c.
- 11-octadecenoyl carnitine [cytosol] ⇌ 11-octadecenoyl carnitine [mitochondrion]. transport of 11-octadecenoyl carnitine into the mitochondrial matrix, encoded by Slc25a20.
- coenzyme a + 11-octadecenoyl carnitine → l-carnitine + cis-vaccenoyl CoA in the mitochondrion. transport of 11-octadecenoyl carnitine into the mitochondrial matrix, encoded by Cpt2.
- flavin adenine dinucleotide oxidized + cis-vaccenoyl CoA → flavin adenine dinucleotide reduced + (2E,9Z)-octadecadienoyl-CoA(4-) in the mitochondrion. acyl-CoA dehydrogenase (n-c18:1(n-7)), encoded by Acadm or Acadl or Acadvl or Acad9.
- h2o + cis-vaccenoyl CoA → coenzyme a + proton + trans-vaccenate in the mitochondrion. acyl-coenzyme A thioesterase (n-C18:1CoA), encoded by Acot7 or Acot11 or Acot13 or Them4 or Them5.
- h2o + coenzyme a + nicotinamide adenine dinucleotide + flavin adenine dinucleotide oxidized + cis-vaccenoyl CoA → acetyl-coa + proton + nicotinamide adenine dinucleotide - reduced + flavin adenine dinucleotide reduced + 9e-hexadecenoyl coenzyme a in the mitochondrion. Beta oxidation fatty acid, encoded by (Acadl or Acadvl) and Hadha and Hadhb.
- h2o + coenzyme a + nicotinamide adenine dinucleotide + flavin adenine dinucleotide oxidized + 9e-hexadecenoyl coenzyme a → acetyl-coa + proton + nicotinamide adenine dinucleotide - reduced + flavin adenine dinucleotide reduced + cis-7-tetradecenoyl-CoA in the mitochondrion. Beta oxidation fatty acid, encoded by (Acadvl or Acadl) and Hadha and Hadhb.
- flavin adenine dinucleotide oxidized + cis-7-tetradecenoyl-CoA ⇌ flavin adenine dinucleotide reduced + trans,cis-myristo-2,7-dienoyl coenzyme a in the mitochondrion. acyl-CoA dehydrogenase (n-7,C14:1), encoded by Acadm or Acadl or Acadvl or Acad9.
- h2o + trans,cis-myristo-2,7-dienoyl coenzyme a ⇌ (S)-3-hydroxy-(7Z)-tetradecenoyl-CoA in the mitochondrion. 3-hydroxyacyl-CoA dehydratase (n-7,C14:1), encoded by Hadha.
- nicotinamide adenine dinucleotide + (S)-3-hydroxy-(7Z)-tetradecenoyl-CoA ⇌ proton + nicotinamide adenine dinucleotide - reduced + 3-oxomyrist-7-enoyl coenzyme a in the mitochondrion. 3-hydroxyacyl-CoA dehydrogenase (n-7,C14:1), encoded by Hsd17b10 or Hadha or Hadh.
- (S)-3-hydroxy-(7Z)-tetradecenoyl-CoA [mitochondrion] ⇌ (S)-3-hydroxy-(7Z)-tetradecenoyl-CoA [cytosol]. Transport of 3-Hydroxytetradecenoyl Coenzyme A from Mitochondria into Cytosol, encoded by Dbi.
- h2o + coenzyme a + nicotinamide adenine dinucleotide + flavin adenine dinucleotide oxidized + cis-7-tetradecenoyl-CoA → acetyl-coa + proton + nicotinamide adenine dinucleotide - reduced + flavin adenine dinucleotide reduced + (5e)c12:1 fatty acyl-coa, derived from c18:1 in the mitochondrion. Beta oxidation fatty acid, encoded by Acadl and Hadha and Hadhb.
- h2o + coenzyme a + nicotinamide adenine dinucleotide + flavin adenine dinucleotide oxidized + (5e)c12:1 fatty acyl-coa, derived from c18:1 → acetyl-coa + proton + nicotinamide adenine dinucleotide - reduced + flavin adenine dinucleotide reduced + trans-3-decenoyl-CoA in the mitochondrion. Beta oxidation fatty acid, encoded by (Acadm or Acadl or Acadvl) and Hadha and Hadhb.

Subsystem: FATTY ACID METABOLISM